Transport, extracellular in an organism or community that the file does not name
Subsystem of NT5052 (franciscozorrilla/melanie_screen_GEMs), a genome-scale metabolic model of an organism or community that the file does not name. It holds 36 reactions and 19 genes.
The model file names no subsystems; reactions are grouped by the subsystem or pathway that their identifiers have in BiGG, VMH, KEGG or MetaCyc, so a group may be only a fragment of its pathway.

1. Acetaldehyde reversible transport
   Acetaldehyde [extracellular space] ⇌ Acetaldehyde [cytosol]
   Genes: none (spontaneous)

2. Adenine transport in via proton symport
   Adenine [extracellular space] + H+ [extracellular space] → Adenine [cytosol] + H+ [cytosol]
   Genes: NZ_JADNLF010000003_1_225

3. L-asparate transport via proton symport (3 H)
   L-Aspartate [extracellular space] + 3 H+ [extracellular space] → L-Aspartate [cytosol] + 3 H+ [cytosol]
   Genes: NZ_JADNLF010000012_1_84

4. Benzoate transport (diffusion)
   Benzoate [extracellular space] ⇌ Benzoate [cytosol]
   Genes: none (spontaneous)

5. Choline transport via proton symport
   Choline [extracellular space] + H+ [extracellular space] ⇌ Choline [cytosol] + H+ [cytosol]

6. CO2 transporter via diffusion
   CO2 [extracellular space] ⇌ CO2 [cytosol]
   Genes: none (spontaneous)

7. Deoxyadenosine transport in via proton symport
   Deoxyadenosine [extracellular space] + H+ [extracellular space] → Deoxyadenosine [cytosol] + H+ [cytosol]
   Genes: NZ_JADNLF010000002_1_285

8. Deoxycytidine transport in via proton symport
   Deoxycytidine [extracellular space] + H+ [extracellular space] → Deoxycytidine [cytosol] + H+ [cytosol]
   Genes: NZ_JADNLF010000002_1_285

9. Deoxyguanosine transport in via proton symport
   Deoxyguanosine [extracellular space] + H+ [extracellular space] → Deoxyguanosine [cytosol] + H+ [cytosol]
   Genes: NZ_JADNLF010000002_1_285

10. Deoxyinosine transport in via proton symport
   Deoxyinosine [extracellular space] + H+ [extracellular space] → Deoxyinosine [cytosol] + H+ [cytosol]
   Genes: NZ_JADNLF010000002_1_285

11. Deoxyribose transport via ABC system
   ATP [cytosol] + H2O [cytosol] + Deoxyribose [extracellular space] → ADP [cytosol] + H+ [cytosol] + Phosphate [cytosol] + Deoxyribose [cytosol]
   Genes: NZ_JADNLF010000009_1_142

12. Deoxyuridine transport in via proton symport
   Deoxyuridine [extracellular space] + H+ [extracellular space] → Deoxyuridine [cytosol] + H+ [cytosol]
   Genes: NZ_JADNLF010000002_1_285

13. Ethanolamine transport via diffusion  extracellular
   Ethanolamine [extracellular space] ⇌ Ethanolamine [cytosol]

14. L-fucose transport via proton symport
   L-Fucose [extracellular space] + H+ [extracellular space] ⇌ L-Fucose [cytosol] + H+ [cytosol]
   Genes: NZ_JADNLF010000003_1_196

15. Fumarate transport via proton symport (3 H)
   Fumarate [extracellular space] + 3 H+ [extracellular space] → Fumarate [cytosol] + 3 H+ [cytosol]
   Genes: NZ_JADNLF010000012_1_84

16. D-glucose transport in via proton symport
   D-Glucose [extracellular space] + H+ [extracellular space] → D-Glucose [cytosol] + H+ [cytosol]
   Genes: NZ_JADNLF010000001_1_107 or NZ_JADNLF010000003_1_196

17. Glycolate transport via proton symport, reversible
   Glycolate [extracellular space] + H+ [extracellular space] ⇌ Glycolate [cytosol] + H+ [cytosol]

18. Guanosine transport in via proton symport
   Guanosine [extracellular space] + H+ [extracellular space] → Guanosine [cytosol] + H+ [cytosol]
   Genes: NZ_JADNLF010000002_1_285

19. Guanine reversible transport via proton symport
   Guanine [extracellular space] + H+ [extracellular space] → Guanine [cytosol] + H+ [cytosol]
   Genes: NZ_JADNLF010000003_1_225

20. H2O transport via diffusion
   H2O [extracellular space] ⇌ H2O [cytosol]
   Genes: none (spontaneous)

21. H2St
   Hydrogen sulfide [extracellular space] ⇌ Hydrogen sulfide [cytosol]
   Genes: none (spontaneous)

22. Potassium reversible transport  via proton symport
   H+ [extracellular space] + Potassium [extracellular space] → H+ [cytosol] + Potassium [cytosol]
   Genes: NZ_JADNLF010000006_1_151 or NZ_JADNLF010000006_1_210 or NZ_JADNLF010000006_1_211 or NZ_JADNLF010000007_1_113

23. Lactose transport via proton symport
   H+ [extracellular space] + Lactose [extracellular space] ⇌ H+ [cytosol] + Lactose [cytosol]

24. Malate transport via proton symport (3 H)
   3 H+ [extracellular space] + L-Malate [extracellular space] → 3 H+ [cytosol] + L-Malate [cytosol]
   Genes: NZ_JADNLF010000012_1_84

25. Sodium proton antiporter  HNA is 11
   Sodium [cytosol] + H+ [extracellular space] → H+ [cytosol] + Sodium [extracellular space]
   Genes: NZ_JADNLF010000003_1_226 or NZ_JADNLF010000009_1_135 or NZ_JADNLF010000011_1_39 or NZ_JADNLF010000013_1_38

26. Ammonia reversible transport
   Ammonium [extracellular space] ⇌ Ammonium [cytosol]
   Genes: NZ_JADNLF010000009_1_161 (can also be spontaneous)

27. NO transport (diffusion)
   Nitric oxide [extracellular space] ⇌ Nitric oxide [cytosol]

28. O2 transport  diffusion
   O2 [extracellular space] ⇌ O2 [cytosol]
   Genes: none (spontaneous)

29. Phosphate reversible transport via symport
   H+ [extracellular space] + Phosphate [extracellular space] ⇌ H+ [cytosol] + Phosphate [cytosol]
   Genes: NZ_JADNLF010000010_1_69

30. Na+/Proline-L symporter
   Sodium [extracellular space] + L-Proline [extracellular space] → Sodium [cytosol] + L-Proline [cytosol]
   Genes: NZ_JADNLF010000005_1_88

31. SO4t4 2
   2 Sodium [extracellular space] + Sulfate [extracellular space] → 2 Sodium [cytosol] + Sulfate [cytosol]
   Genes: NZ_JADNLF010000002_1_266

32. Spermidine transport out via proton antiport
   Spermidine [cytosol] + H+ [extracellular space] → H+ [cytosol] + Spermidine [extracellular space]

33. Succintate transport via proton symport (3 H)
   3 H+ [extracellular space] + Succinate [extracellular space] → 3 H+ [cytosol] + Succinate [cytosol]
   Genes: NZ_JADNLF010000012_1_84

34. Urea transport via facilitate diffusion
   Urea [extracellular space] ⇌ Urea [cytosol]
   Genes: NZ_JADNLF010000010_1_118

35. Uridine transport in via proton symport
   H+ [extracellular space] + Uridine [extracellular space] → H+ [cytosol] + Uridine [cytosol]
   Genes: NZ_JADNLF010000002_1_285

36. Xanthosine transport in via proton symport
   H+ [extracellular space] + Xanthosine [extracellular space] ⇌ H+ [cytosol] + Xanthosine [cytosol]
   Genes: NZ_JADNLF010000002_1_285